One subsystem of v4.1.2 (Halion1/dFBA-Y.lipo), a genome-scale metabolic model of Yarrowia lipolytica: 25 reactions and 8 genes.

reaction | equation | compartment | EC | gene rule | PMID
4PP-IP5 pyrophosphorylation to 4,5-PP2-IP4 | 4-diphospho-1D-myo-inositol pentakisphosphate + ATP + 2 H+ -> 4,5-bis(diphospho)-1D-myo-inositol tetrakisphosphate + ADP + H2O | cytoplasm | 2.7.4.21 | YALI0F14025g | 17412958
5-diphosphoinositol-1,2,3,4,6-pentakisphosphate synthase | ATP + H+ + myo-inositol hexakisphosphate -> 5-diphospho-1D-myo-inositol pentakisphosphate + ADP | cytoplasm | 2.7.4.21 | YALI0F14025g | 11956213
6PP-IP5 pyrophosphorylation to 5,6-PP2-IP4 | 6-diphospho-1D-myo-inositol pentakisphosphate + ATP + 2 H+ -> 5,6-bis(diphospho)-1D-myo-inositol tetrakisphosphate + ADP + H2O | cytoplasm | 2.7.4.21 | YALI0F14025g | 17412958
diphosphoinositol-1,3,4,6-tetrakisphosphate synthase | ATP + 5 H+ + myo-inositol 1,3,4,5,6-pentakisphosphate + 2 phosphate -> 5,6-bis(diphospho)-1D-myo-inositol tetrakisphosphate + ADP + 2 H2O | cytoplasm | 2.7.4.21 | YALI0F14025g | 11956213
myo-inositol 1-phosphatase | 1D-myo-inositol 1-phosphate + H2O -> myo-inositol + phosphate | cytoplasm | 3.1.3.25 | YALI0D04378g | 10844654
PI 4,5-P2 phospholipase C | H2O + 1-phosphatidyl-1D-myo-inositol 4,5-bisphosphate -> H+ + 1D-myo-inositol 1,4,5-trisphosphate + diglyceride | cytoplasm | 3.1.4.11 | YALI0C04180g | 17382260
PI 4,5-P2 phospholipase C | H2O + 1-phosphatidyl-1D-myo-inositol 4,5-bisphosphate -> 1D-myo-inositol 1,4,5-trisphosphate + H+ + diglyceride | nucleus | 3.1.4.11 | YALI0C04180g | 17382260
inositol-1,4,5-triphosphate 6-kinase, nucleus | 1D-myo-inositol 1,4,5-trisphosphate + ATP + H+ -> 1D-myo-inositol 1,4,5,6-tetrakisphosphate + ADP | nucleus | 2.7.1.151 | YALI0B11286g | 11956213
inositol-1,4,5,6- tetrakisphosphate 3-kinase, nucleus | 1D-myo-inositol 1,4,5,6-tetrakisphosphate + ATP + H+ -> ADP + myo-inositol 1,3,4,5,6-pentakisphosphate | nucleus | 2.7.1.151 | YALI0B11286g | 11956213
inositol-1,3,4,5,6-pentakisphosphate 2-kinase | ATP + H+ + myo-inositol 1,3,4,5,6-pentakisphosphate -> ADP + myo-inositol hexakisphosphate | nucleus | 2.7.1.158 | YALI0E07161g | 10960485
inositol-1,4,5-trisphosphate 3-kinase, nucleus | 1D-myo-inositol 1,4,5-trisphosphate + ATP + H+ -> 1D-myo-inositol 1,3,4,5-tetrakisphosphate + ADP | nucleus | 2.7.1.151 | YALI0B11286g | 11956213
inositol-1,3,4,5-triphosphate 6-kinase, nucleus | 1D-myo-inositol 1,3,4,5-tetrakisphosphate + ATP + H+ -> ADP + myo-inositol 1,3,4,5,6-pentakisphosphate | nucleus | 2.7.1.151 | YALI0B11286g | 11956213
PI 3-P phosphatase | H2O + 1-phosphatidyl-1D-myo-inositol 3-phosphate -> phosphate + 1-phosphatidyl-1D-myo-inositol | endoplasmic reticulum membrane | 3.1.3.- | YALI0D05995g | 22345606
PI 3-P phosphatase | H2O + 1-phosphatidyl-1D-myo-inositol 3-phosphate -> phosphate + 1-phosphatidyl-1D-myo-inositol | Golgi membrane | 3.1.3.- | YALI0D05995g | 22345606
PI 4-P phosphatase | H2O + 1-phosphatidyl-1D-myo-inositol 4-phosphate -> phosphate + 1-phosphatidyl-1D-myo-inositol | Golgi membrane | 3.1.3.- | YALI0D05995g | 22345606
PI 3,5-P2 phosphatase | H2O + 1-phosphatidyl-1D-myo-inositol 3,5-bisphosphate -> phosphate + 1-phosphatidyl-1D-myo-inositol 3-phosphate | cell envelope | 3.1.3.-, 3.1.3.36 | YALI0D06413g | 22345606
PI 3-P phosphatase | H2O + 1-phosphatidyl-1D-myo-inositol 3-phosphate -> phosphate + 1-phosphatidyl-1D-myo-inositol | cell envelope | 3.1.3.-, 3.1.3.36 | YALI0D06413g | 22345606
PI 3,5-P2 phosphatase | H2O + 1-phosphatidyl-1D-myo-inositol 3,5-bisphosphate -> phosphate + 1-phosphatidyl-1D-myo-inositol 3-phosphate | cytoplasm | 3.1.3.-, 3.1.3.36 | YALI0D06413g | 22345606
PI 3-P phosphatase | H2O + 1-phosphatidyl-1D-myo-inositol 3-phosphate -> phosphate + 1-phosphatidyl-1D-myo-inositol | cytoplasm | 3.1.3.-, 3.1.3.36, 3.1.3.64 | YALI0D06413g | 22345606
PI 4,5-P2 phosphatase | H2O + 1-phosphatidyl-1D-myo-inositol 4,5-bisphosphate -> phosphate + 1-phosphatidyl-1D-myo-inositol 4-phosphate | cell envelope | 3.1.3.-, 3.1.3.36 | YALI0D06413g | 22345606
PI 4-P phosphatase | H2O + 1-phosphatidyl-1D-myo-inositol 4-phosphate -> phosphate + 1-phosphatidyl-1D-myo-inositol | cell envelope | 3.1.3.-, 3.1.3.36 | YALI0D06413g | 22345606
PI 4,5-P2 phosphatase | H2O + 1-phosphatidyl-1D-myo-inositol 4,5-bisphosphate -> phosphate + 1-phosphatidyl-1D-myo-inositol 4-phosphate | cytoplasm | 3.1.3.-, 3.1.3.36 | YALI0D06413g | 22345606
PI 4-P phosphatase | H2O + 1-phosphatidyl-1D-myo-inositol 4-phosphate -> phosphate + 1-phosphatidyl-1D-myo-inositol | cytoplasm | 3.1.3.-, 3.1.3.36 | YALI0D06413g | 22345606
PI 4,5-P2 phosphatase | H2O + 1-phosphatidyl-1D-myo-inositol 4,5-bisphosphate -> phosphate + 1-phosphatidyl-1D-myo-inositol 4-phosphate | endoplasmic reticulum membrane | 3.1.3.36 | YALI0F12177g | 22345606
PI 4-P phosphatase | H2O + 1-phosphatidyl-1D-myo-inositol 4-phosphate -> phosphate + 1-phosphatidyl-1D-myo-inositol | endoplasmic reticulum membrane | 3.1.3.- | YALI0D05995g | 22345606

Subsystem: Phosphatidylinositol signaling system